Organism: Homo sapiens
Category: Metabolic

## Summary
A triglyceride (TG, triacylglycerol, TAG, or triacylglyceride) is an ester derived from glycerol and three fatty acids. Triglycerides are the main constituents of body fat in humans and other animals, as well as vegetable fat. They are also present in the blood to enable the bidirectional transference of adipose fat and blood glucose from the liver, and are a major component of human skin oils. (Wikipedia) De novo biosynthesis of triglycerides is also known as the phosphatidic acid pathway, and it is mainly associated with the liver and adipose tissue. All membrane-localized enzymes are coloured dark green in the image. First, dihydroxyacetone phosphate (or glycerone phosphate) from glycolysis is used by the cytosolic enzyme glycerol-3-phosphate dehydrogenase [NAD(+)] to synthesize sn-glycerol 3-phosphate. Second, the mitochondrial outer membrane enzyme glycerol-3-phosphate acyltransferase esterifies an acyl-group to the sn-1 position of sn-glycerol 3-phosphate to form 1-acyl-sn-glycerol 3-phosphate (lysophosphatidic acid or LPA). The next three steps are localized to the endoplasmic reticulum membrane. The enzyme 1-acyl-sn-glycerol-3-phosphate acyltransferase converts LPA into phosphatidic acid (1,2-diacyl-sn-glycerol 3-phosphate) by esterifying an acyl-group to the sn-2 position of the glycerol backbone. Next, magnesium-dependent phosphatidate phosphatase catalyzes the conversion of phosphatidic acid into diacylglycerol. Last, the enzyme diacylglycerol O-acyltransferase synthesizes triacylglycerol from diacylglycerol and a fatty acyl-CoA.

## Steps
1. NADH + Dihydroxyacetone phosphate + Hydrogen Ion => NAD + Glycerol 3-phosphate; catalyst: Glycerol-3-phosphate dehydrogenase [NAD(+)], cytoplasmic (GPD1)
2. Isotetracosanoyl-CoA + Glycerol 3-phosphate => Coenzyme A + LPA(i-24:0/0:0); catalyst: Glycerol-3-phosphate acyltransferase 1, mitochondrial (GPAM)
3. LPA(i-24:0/0:0) + Octanoyl-CoA => Coenzyme A + PA(i-24:0/8:0); catalyst: 1-acyl-sn-glycerol-3-phosphate acyltransferase alpha (AGPAT1)
4. Water + PA(i-24:0/8:0) => DG(i-24:0/8:0/0:0) + Phosphate; catalyst: Phosphatidate phosphatase LPIN1 (LPIN1)
5. DG(i-24:0/8:0/0:0) + Isotridecanoyl-CoA => Coenzyme A + TG(i-24:0/8:0/i-13:0); catalyst: Diacylglycerol O-acyltransferase 1 (DGAT1)

## Linked pathways
Glycolysis via Dihydroxyacetone phosphate

## Proteins
Glycerol-3-phosphate acyltransferase 1, mitochondrial (GPAM, Q9HCL2); Glycerol-3-phosphate dehydrogenase [NAD(+)], cytoplasmic (GPD1, P21695); 1-acyl-sn-glycerol-3-phosphate acyltransferase alpha (AGPAT1, Q99943); Diacylglycerol O-acyltransferase 1 (DGAT1, O75907); Phosphatidate phosphatase LPIN1 (LPIN1, Q14693)

## Metabolites
Coenzyme A; DG(i-24:0/8:0/0:0); Dihydroxyacetone phosphate; Glycerol 3-phosphate; Hydrogen Ion; Isotetracosanoyl-CoA; Isotridecanoyl-CoA; LPA(i-24:0/0:0); NAD; NADH; Octanoyl-CoA; PA(i-24:0/8:0); Phosphate; TG(i-24:0/8:0/i-13:0); Water

## References
PMID 18238778, PMID 21873652, PMID 16214399, PMID 8944226, PMID 24549054, PMID 7772607, PMID 14702039, PMID 17974005

Pathway: De Novo Triacylglycerol Biosynthesis TG(i-24:0/8:0/i-13:0) (SMP0042817, PW043721)